phaeogem Ectocarpus sp2 MALE: guanosine nucleotides degradation I
Organism: Ectocarpus
3 reactions and 15 genes.

1. Guanosine 5'-monophosphate phosphohydrolase (RXN-7609)
   GMP + H2O → guanosine + phosphate  (cytosol)
   Genes: (Ecto_sp2_M_contig5707_12382_1) or (Ecto_sp2_M_contig2121_5885_1) or (Ecto_sp2_M_contig2563_7133_1) or (Ecto_sp2_M_contig323_8585_1) or (Ecto_sp2_M_contig11264_981_1) or (Ecto_sp2_M_contig788_14878_1) or (Ecto_sp2_M_contig9259_16193_1) or (Ecto_sp2_M_contig8303_15294_1) or (Ecto_sp2_M_contig307_8262_1) or (Ecto_sp2_M_contig941_16331_1)

2. purine nucleosidase (RXN0-363)
   xanthosine + H2O → D-ribofuranose + xanthine  (cytosol)
   Genes: (Ecto_sp2_M_contig7796_14797_1) or (Ecto_sp2_M_contig3339_8775_1) or (Ecto_sp2_M_contig9342_16267_1)

3. xanthine:NAD+ oxidoreductase (RXN0-901)
   xanthine + NAD+ + H2O ⇌ urate + NADH + H+  (cytosol)
   Genes: (Ecto_sp2_M_contig374_9471_1) or (Ecto_sp2_M_contig237_6608_1)